2-Oxocarboxylic acid metabolism - Lactiplantibacillus plantarum B21
KEGG pathway lpb01210
Organism: Lactiplantibacillus plantarum B21 (Prokaryotes > Bacteria > Bacilli > Lactiplantibacillus)
Derived from the reference map by orthology, which does not show that the pathway is active here.
Class: Pathway map

2-Oxocarboxylic acids, also called 2-oxo acids and alpha-keto acids, are the most elementary set of metabolites that includes pyruvate (2-oxopropanoate), 2-oxobutanoate, oxaloacetate (2-oxosuccinate) and 2-oxoglutarate. This diagram illustrates the architecture of chain extension and modification reaction modules for 2-oxocarboxylic acids. The chain extension module RM001 is a tricarboxylic pathway where acetyl-CoA derived carbon is used to extend the chain length by one. The chain modification modules RM002 (including RM032) and RM033, together with a reductive amination step (RC00006 or RC00036), generate basic and branched-chain amino acids, respectively. The modification module RM030 is used in the biosynthesis of glucosinolates, a class of plant secondary metabolites, for conversion to oxime followed by addition of thio-glucose moiety. Furthermore, the chain extension from 2-oxoadipate to 2-oxosuberate is followed by coenzyme B biosynthesis in methonogenic archaea.

## Ornithine biosynthesis, glutamate => ornithine (module M00028, complete in this genome)
(1) L-Glutamate => N-Acetyl-L-glutamate. Acetyl-CoA + L-Glutamate <=> CoA + N-Acetyl-L-glutamate (R00259, EC 2.3.1.1). Catalysed by glutamate N-acetyltransferase / amino-acid N-acetyltransferase: SH83_02220.
(2) N-Acetyl-L-glutamate => N-Acetyl-L-glutamate 5-phosphate. ATP + N-Acetyl-L-glutamate <=> ADP + N-Acetyl-L-glutamate 5-phosphate (R02649, EC 2.7.2.8). Catalysed by acetylglutamate kinase: SH83_02225.
(3) N-Acetyl-L-glutamate 5-phosphate => N-Acetyl-L-glutamate 5-semialdehyde. N-Acetyl-L-glutamate 5-semialdehyde + Orthophosphate + NADP+ <=> N-Acetyl-L-glutamate 5-phosphate + NADPH + H+ (R03443, EC 1.2.1.38). Catalysed by N-acetyl-gamma-glutamyl-phosphate reductase: SH83_02215.
(4) N-Acetyl-L-glutamate 5-semialdehyde => N-Acetylornithine. N-Acetylornithine + 2-Oxoglutarate <=> N-Acetyl-L-glutamate 5-semialdehyde + L-Glutamate (R02283, EC 2.6.1.11). Catalysed by acetylornithine/N-succinyldiaminopimelate aminotransferase: argD (SH83_02230).
(5) N-Acetylornithine => L-Ornithine. N-Acetylornithine + L-Glutamate <=> L-Ornithine + N-Acetyl-L-glutamate (R02282, EC 2.3.1.35). Catalysed by glutamate N-acetyltransferase / amino-acid N-acetyltransferase: SH83_02220.

## Further reactions
Pyruvate => (S)-2-Acetolactate. (S)-2-Acetolactate + CO2 <=> 2 Pyruvate (R00226, EC 2.2.1.6). Catalysed by acetolactate synthase I/II/III large subunit: SH83_04160.
3-Methyl-2-oxobutanoic acid <=> L-Valine. L-Valine + 2-Oxoglutarate <=> 3-Methyl-2-oxobutanoic acid + L-Glutamate (R01214, EC 2.6.1.42). Catalysed by branched-chain amino acid aminotransferase: SH83_10225.
2-Oxobutanoate => (S)-2-Aceto-2-hydroxybutanoate. Pyruvate + 2-Oxobutanoate <=> (S)-2-Aceto-2-hydroxybutanoate + CO2 (R08648, EC 2.2.1.6). Catalysed by acetolactate synthase I/II/III large subunit: SH83_04160.
(S)-3-Methyl-2-oxopentanoic acid <=> L-Isoleucine. L-Isoleucine + 2-Oxoglutarate <=> (S)-3-Methyl-2-oxopentanoic acid + L-Glutamate (R02199, EC 2.6.1.42). Catalysed by branched-chain amino acid aminotransferase: SH83_10225.
L-Aspartate => 4-Phospho-L-aspartate. ATP + L-Aspartate <=> ADP + 4-Phospho-L-aspartate (R00480, EC 2.7.2.4). Catalysed by aspartate kinase: SH83_04065, SH83_09900.
4-Phospho-L-aspartate => L-Aspartate 4-semialdehyde. L-Aspartate 4-semialdehyde + Orthophosphate + NADP+ <=> 4-Phospho-L-aspartate + NADPH + H+ (R02291, EC 1.2.1.11). Catalysed by aspartate-semialdehyde dehydrogenase: SH83_10905.
2-Oxoglutarate => Succinyl-CoA. 2-Oxoglutarate + CoA + NAD+ <=> Succinyl-CoA + CO2 + NADH + H+ (R08549, EC 1.2.1.105). Catalysed by dihydrolipoyl dehydrogenase: SH83_09120.
2-Oxoadipate => Glutaryl-CoA. 2-Oxoadipate + CoA + NAD+ <=> Glutaryl-CoA + CO2 + NADH + H+ (R01933, EC 1.2.1.-). Catalysed by dihydrolipoyl dehydrogenase: SH83_09120.
2-Oxoadipate <=> L-2-Aminoadipate. L-2-Aminoadipate + 2-Oxoglutarate <=> 2-Oxoadipate + L-Glutamate (R01939, EC 2.6.1.39). Catalysed by 2-aminoadipate transaminase: SH83_13390.
Pyruvate => Acetyl-CoA. Pyruvate + CoA + NAD+ <=> Acetyl-CoA + CO2 + NADH + H+ (R00209, EC 1.2.1.104). Catalysed by pyruvate dehydrogenase E1 component subunit alpha: SH83_09135; pyruvate dehydrogenase E1 component subunit beta: SH83_09130; dihydrolipoyl dehydrogenase: SH83_09120; pyruvate dehydrogenase E2 component (dihydrolipoyllysine-residue acetyltransferase): SH83_09125.
(S)-2-Acetolactate => (R)-Acetoin. (S)-2-Acetolactate <=> (R)-Acetoin + CO2 (R02948, EC 4.1.1.5). Catalysed by acetolactate decarboxylase: SH83_08355.
3-Methyl-2-oxobutanoic acid => 2-Methylpropanoyl-CoA. 3-Methyl-2-oxobutanoic acid + CoA + NAD+ <=> 2-Methylpropanoyl-CoA + CO2 + NADH + H+ (R01210, EC 1.2.1.25). Catalysed by dihydrolipoyl dehydrogenase: SH83_09120.
2-Oxobutanoate <=> (S)-2-Aminobutanoate. (S)-2-Aminobutanoate + 2-Oxoglutarate <=> 2-Oxobutanoate + L-Glutamate (R10991, EC 2.6.1.42). Catalysed by branched-chain amino acid aminotransferase: SH83_10225.
(S)-3-Methyl-2-oxopentanoic acid => (S)-2-Methylbutanoyl-CoA. (S)-3-Methyl-2-oxopentanoic acid + CoA + NAD+ <=> (S)-2-Methylbutanoyl-CoA + CO2 + NADH + H+ (R03171, EC 1.2.1.25). Catalysed by dihydrolipoyl dehydrogenase: SH83_09120.
4-Methyl-2-oxopentanoate <=> L-Leucine. L-Leucine + 2-Oxoglutarate <=> 4-Methyl-2-oxopentanoate + L-Glutamate (R01090, EC 2.6.1.42). Catalysed by branched-chain amino acid aminotransferase: SH83_10225.
4-Methyl-2-oxopentanoate => 3-Methylbutanoyl-CoA. 4-Methyl-2-oxopentanoate + CoA + NAD+ <=> 3-Methylbutanoyl-CoA + CO2 + NADH + H+ (R01651, EC 1.2.1.25). Catalysed by dihydrolipoyl dehydrogenase: SH83_09120.
L-Alanine <=> Pyruvate. L-Alanine + Glyoxylate <=> Pyruvate + Glycine (R00369, EC 2.6.1.-). Catalysed by 2-aminoadipate transaminase: SH83_13390.
Links 2-Oxo-5-methylthiopentanoic acid and Homomethionine. 2-Oxo-5-methylthiopentanoic acid + L-Amino acid <=> Homomethionine + 2-Oxo acid (R08622, EC 2.6.1.-). Catalysed by branched-chain amino acid aminotransferase: SH83_10225.
Links 2-Oxo-6-methylthiohexanoic acid and Dihomomethionine. 2-Oxo-6-methylthiohexanoic acid + L-Amino acid <=> Dihomomethionine + 2-Oxo acid (R08626, EC 2.6.1.-). Catalysed by branched-chain amino acid aminotransferase: SH83_10225.

## Modules complete in this genome
Ornithine biosynthesis, glutamate => ornithine (M00028)
Pyruvate oxidation, pyruvate => acetyl-CoA (M00307)
